12918_2017_441_MOESM3_ESM (jcapels/boimmg): Phenylalanine, tyrosine and tryptophan biosynthesis
Organism: an organism or community that the file does not name
27 reactions and 21 genes.

- D-Erythrose 4-phosphate + H2O + Phosphoenolpyruvate → 2-Dehydro-3-deoxy-D-arabino-heptonate 7-phosphate + Phosphate in the H. 3-deoxy-7-phosphoheptulonate synthase (EC 2.5.1.54), encoded by NSV4U000081.m.13952.
- 2-Dehydro-3-deoxy-D-arabino-heptonate 7-phosphate → 3-Dehydroquinate + Phosphate in the H. 3-dehydroquinate synthase (EC 4.2.3.4), encoded by NSV4U003244.m.19694.
- 3-Dehydroquinate ⇌ 3-Dehydroshikimate + H2O in the H. 3-deydroquinate dehydratase (EC 4.2.1.10), encoded by evm.model.NODE_11475_length_219056_cov_29.175604.4.
- 3-Dehydroshikimate + H+ + Nicotinamide adenine dinucleotide phosphate - reduced ⇌ Nicotinamide adenine dinucleotide phosphate + Shikimate in the H. Shikimate dehydrogenase (EC 1.1.1.25, 1.1.1.282), encoded by evm.model.NODE_11475_length_219056_cov_29.175604.4.
- ATP + Shikimate → ADP + H+ + Shikimate 5-phosphate in the H. Shikimate kinase (EC 2.7.1.71), encoded by evm.model.NODE_967_length_13219_cov_28.396551.3.
- Phosphoenolpyruvate + Shikimate 5-phosphate ⇌ 5-O-(1-Carboxyvinyl)-3-phosphoshikimate + Phosphate in the H. 3-phosphoshikimate 1-carboxyvinyltransferase (EC 2.5.1.19), encoded by evm.model.NODE_4697_length_27782_cov_28.763479.4.
- 5-O-(1-Carboxyvinyl)-3-phosphoshikimate → chorismate + Phosphate in the H. Chorismate synthase (EC 4.2.3.5), encoded by NSV4U004510.m.21557.
- chorismate + L-Glutamine → Anthranilate + L-Glutamate + H+ + Pyruvate in the H. Anthrnailate synthase (EC 4.1.3.27), encoded by NSV4U010068.m.28849 or evm.model.NODE_4354_length_201559_cov_25.978880.27.
- Anthranilate + 5-Phospho-alpha-D-ribose 1-diphosphate → H+ + Diphosphate + N-(5-Phospho-D-ribosyl)anthranilate in the H. N-(5-Phospho-D-ribosyl)anthranilate:pyrophosphate phosphoribosyl-transferase (EC 2.4.2.18), encoded by evm.model.NODE_19954_length_56719_cov_39.322945.4.
- N-(5-Phospho-D-ribosyl)anthranilate ⇌ 1-(2-Carboxyphenylamino)-1-deoxy-D-ribulose 5-phosphate in the H. phosphoribosylanthranilate isomerase (EC 5.3.1.24), encoded by evm.model.NODE_4591_length_67890_cov_35.572189.5.
- 1-(2-Carboxyphenylamino)-1-deoxy-D-ribulose 5-phosphate + H+ → C'-(3-Indolyl)-glycerol 3-phosphate + CO2 + H2O in the H. indole-3-glycerol-phosphate synthase (EC 4.1.1.48), encoded by evm.model.NODE_4591_length_67890_cov_35.572189.5.
- C'-(3-Indolyl)-glycerol 3-phosphate → D-glyceraldehyde 3-phosphate + Indole in the H. D-glyceraldehyde-3-phosphate lyase (EC 4.1.2.8, 4.2.1.20), encoded by evm.model.NODE_12397_length_32524_cov_33.941429.2.
- Indole + L-Serine → H2O + L-Tryptophan in the H. L-serine hydro-lyase (adding indole; L-tryptophan-forming), chloroplast (EC 4.2.1.122, 4.2.1.20), encoded by evm.model.NODE_12397_length_32524_cov_33.941429.2.
- C'-(3-Indolyl)-glycerol 3-phosphate + L-Serine → D-glyceraldehyde 3-phosphate + H2O + L-Tryptophan in the H. L-serine hydrolyase (EC 4.2.1.20), encoded by evm.model.NODE_12397_length_32524_cov_33.941429.2.
- L-Glutamate + Phenylpyruvate ⇌ 2-Oxoglutarate + L-Phenylalanine in the H. L-Phenylalanine:2-oxoglutarate aminotransferase, chloroplast (EC 2.6.1.1, 2.6.1.5, 2.6.1.57), encoded by evm.model.NODE_2417_length_33708_cov_28.269609.10 or evm.model.NODE_2080_length_84521_cov_33.951492.8 or NSV4U004634.m.21771.
- 3-(4-Hydroxyphenyl)pyruvate + L-Glutamate ⇌ 2-Oxoglutarate + L-Tyrosine in the H. tyrosine transaminase, chloroplast (EC 2.6.1.1, 2.6.1.5, 2.6.1.57), encoded by evm.model.NODE_2417_length_33708_cov_28.269609.10 or evm.model.NODE_2080_length_84521_cov_33.951492.8 or NSV4U004634.m.21771.
- chorismate + Ammonium → Anthranilate + H+ + H2O + Pyruvate in the H. Anthranilate synthase, ammonia, encoded by NSV4U010068.m.28849 or evm.model.NODE_4354_length_201559_cov_25.978880.27.
- chorismate ⇌ Prephenate in the H. Chorismate mutase (EC 5.4.99.5), encoded by evm.model.NODE_22960_length_31042_cov_24.930901.5.
- Nicotinamide adenine dinucleotide + Prephenate → 3-(4-Hydroxyphenyl)pyruvate + CO2 + Nicotinamide adenine dinucleotide - reduced in the H. Prephenate:NAD+ oxidoreductase(decarboxylating), no gene assigned.
- L-Glutamate + Phenylpyruvate ⇌ 2-Oxoglutarate + L-Phenylalanine in the mitochondrion. L-Phenylalanine:2-oxoglutarate aminotransferase, mitochondria, encoded by evm.model.NODE_2417_length_33708_cov_28.269609.10 or evm.model.NODE_2080_length_84521_cov_33.951492.8 or NSV4U004634.m.21771.
- 3-(4-Hydroxyphenyl)pyruvate + L-Glutamate ⇌ 2-Oxoglutarate + L-Tyrosine in the mitochondrion. tyrosine transaminase, mitochondria, encoded by evm.model.NODE_2417_length_33708_cov_28.269609.10 or evm.model.NODE_2080_length_84521_cov_33.951492.8 or NSV4U004634.m.21771.
- ATP + L-Phenylalanine + tRNA(Phe) → AMP + H+ + L-Phenylalanyl-tRNA(Phe) + Diphosphate in the mitochondrion. phenylalanine---tRNA ligase, encoded by NSV4U000488.m.14876.
- H+ + Prephenate → CO2 + H2O + Phenylpyruvate in the cytoplasm. Prephenate dehydratase, encoded by evm.model.NODE_1293_length_138555_cov_23.791967.13.
- L-Glutamate + Phenylpyruvate ⇌ 2-Oxoglutarate + L-Phenylalanine in the cytoplasm. L-Phenylalanine:2-oxoglutarate aminotransferase, encoded by evm.model.NODE_2417_length_33708_cov_28.269609.10 or evm.model.NODE_2080_length_84521_cov_33.951492.8 or NSV4U004634.m.21771.
- 3-(4-Hydroxyphenyl)pyruvate + L-Glutamate ⇌ 2-Oxoglutarate + L-Tyrosine in the cytoplasm. tyrosine transaminase (EC 2.6.1.1, 2.6.1.5, 2.6.1.57), encoded by evm.model.NODE_2417_length_33708_cov_28.269609.10 or evm.model.NODE_2080_length_84521_cov_33.951492.8 or NSV4U004634.m.21771.
- ATP + tRNA(Tyr) + L-Tyrosine → AMP + Diphosphate + L-Tyrosyl-tRNA(Tyr) in the cytoplasm. tyrosine---tRNA ligase, encoded by NSV4U004815.m.22107 or evm.model.NODE_236_length_40356_cov_34.307713.12.
- ATP + tRNA(Trp) + L-Tryptophan → AMP + Diphosphate + L-Tryptophanyl-tRNA(Trp) in the cytoplasm. tryptophan---tRNA ligase, encoded by evm.model.NODE_2080_length_84521_cov_33.951492.22 or NSV4U004741.m.21957.